Limonene and pinene degradation in Bordetella holmesii
Subsystem of 35814.53 (emmamglass/ProbioticsAndWomensHealth), a genome-scale metabolic model of Bordetella holmesii. It holds 9 reactions and 17 genes.
The model file names no subsystems; reactions are grouped by the subsystem or pathway that their identifiers have in BiGG, VMH, KEGG or MetaCyc, so a group may be only a fragment of its pathway.
Identifiers like lmoi:VV02_08280 are KEGG genes, often of other species, which seem to stand in for this genome's matching genes.

reaction | equation | compartment | EC | gene rule | PMID
4-isopropenyl-7-methyloxepan-2-one lactonohydrolase | (4S,7R)-4-Isopropenyl-7-methyl-2-oxo-oxepanone + H2O => (3S)-6-Hydroxy-3-isopropenyl-heptanoate + H+ | cytosol | 3.1.1.83 | lmoi:VV02_08280 or kphy:AOZ06_24390 or lmoi:VV02_16325 | -
limonene,NADPH:oxygen oxidoreductase | (+)-Limonene + NADPH + O2 + H+ => Limonene oxide + H2O + NADP | cytosol | 1.14.13.107 | ncy:NOCYR_3944 or mmal:CKJ54_11660 | -
(S)-limonene,NADH:oxygen oxidoreductase | Limonene + NADH + O2 + H+ => (4S)-Limonene-1,2-epoxide + H2O + NAD | cytosol | 1.14.13.107 | ncy:NOCYR_3944 or mmal:CKJ54_11660 | -
Limonene 1,2-Monooxygenase | NADH + O2 + H+ + (+)-Limonene => H2O + NAD + Limonene oxide | cytosol | 1.14.13.107 | ncy:NOCYR_3944 or mmal:CKJ54_11660 | -
(S)-limonene,NADPH:oxygen oxidoreductase | NADPH + O2 + H+ + Limonene => H2O + NADP + (4S)-Limonene-1,2-epoxide | cytosol | 1.14.13.107 | ncy:NOCYR_3944 or mmal:CKJ54_11660 | -
Perillyl-alcohol:NAD+ oxidoreductase | Perillyl alcohol + NAD <=> Perillaldehyde + NADH + H+ | cytosol | 1.1.1.144 | ag:AAC25032 | -
Aldehyde:NAD+ oxidoreductase | Perillaldehyde + H2O + NAD <=> Perillic acid + NADH + 2 H+ | cytosol | 1.2.1.3 | sld:T261_0279 or bhm:D558_3789 or bho:D560_1345 | -
cis-2-Methyl-5-isopropylhexa-2,5-dienoyl-CoA hydro-lyase | cis-2-Methyl-5-isopropylhexa-2,5-dienoyl-CoA + H2O <=> 3-Hydroxy-2,6-dimethyl-5-methylene-heptanoyl-CoA | cytosol | 4.2.1.17 | bhm:D558_1732 or bho:D560_2810 or nao:Y958_07130 or bho:D560_1022 or bho:D560_1775 or bho:D560_0554 or btrm:SAMEA390648704173 or bho:D560_0575 | -
trans-2-Methyl-5-isopropylhexa-2,5-dienoyl-CoA hydro-lyase | trans-2-Methyl-5-isopropylhexa-2,5-dienoyl-CoA + H2O <=> 3-Hydroxy-2,6-dimethyl-5-methylene-heptanoyl-CoA | cytosol | 4.2.1.17 | bhm:D558_1732 or bho:D560_2810 or nao:Y958_07130 or bho:D560_1022 or bho:D560_1775 or bho:D560_0554 or btrm:SAMEA390648704173 or bho:D560_0575 | -